One subsystem of 2045440.0 (lanl/friendlyNets), a genome-scale metabolic model of Bifidobacterium felsineum: 13 reactions and 7 genes.
The model file names no subsystems; reactions are grouped by the subsystem or pathway that their identifiers have in BiGG, VMH, KEGG or MetaCyc, so a group may be only a fragment of its pathway.

- 2-C-methyl-D-erythritol4-phosphate + NADP ⇌ 1-deoxy-D-xylulose5-phosphate + NADPH + H+ in the cytosol. 1-Deoxy-D-xylulose-5-phosphate isomeroreductase (EC 1.1.1.267), encoded by WP_100494321.1.
- CTP + 2-C-methyl-D-erythritol4-phosphate → PPi + 4--cytidine5-diphospho-2-C-methyl-D-erythritol in the cytosol. CTP: 2-C-Methyl-D-erythritol 4-phosphate cytidylyltransferase (EC 2.7.7.60), encoded by WP_243387594.1.
- 4--cytidine5-diphospho-2-C-methyl-D-erythritol + ATP → ADP + H+ + 2-phospho-4--cytidine5-diphospho-2-C-methyl-D-erythritol in the cytosol. ATP:4-(Cytidine 5'-diphospho)-2-C-methyl-D-erythritol 2-phosphotransferase (EC 2.7.1.148), encoded by WP_100493691.1.
- 2-phospho-4--cytidine5-diphospho-2-C-methyl-D-erythritol ⇌ 2-C-methyl-D-erythritol2-4-cyclodiphosphate + CMP in the cytosol. 2-Phospho-4-(cytidine 5'-diphospho)-2-C-methyl-D-erythritol CMP-lyase (cyclizing) (EC 4.6.1.12), encoded by WP_100494284.1.
- 2 H+ + 2-C-methyl-D-erythritol2-4-cyclodiphosphate + 2 Reducedferredoxin → H2O + 1-Hydroxy-2-methyl-2-butenyl 4-diphosphate + 2 Oxidizedferredoxin in the cytosol. (E)-4-hydroxy-3-methylbut-2-en-1-yl-diphosphate:oxidized ferredoxinoxidoreductase (hydrating) (EC 1.17.7.1), no gene assigned.
- 1-Hydroxy-2-methyl-2-butenyl 4-diphosphate + NADH + H+ → DMAPP + H2O + NAD in the cytosol. 1-hydroxy-2-methyl-2-(E)-butenyl 4-diphosphate reductase (dmpp) (EC 1.17.1.2), encoded by WP_100493826.1.
- Isopentenyldiphosphate + DMAPP → Geranyldiphosphate + PPi + H+ in the cytosol. Dimethylallyl-diphosphate:isopentenyl-diphosphate (EC 2.5.1.1), no gene assigned.
- Isopentenyldiphosphate + Geranyldiphosphate → PPi + H+ + Farnesyldiphosphate in the cytosol. Geranyl-diphosphate:isopentenyl-diphosphate geranyltrans-transferase (EC 2.5.1.10), no gene assigned.
- Isopentenyldiphosphate + Farnesyldiphosphate → Geranylgeranyl diphosphate + PPi + H+ in the cytosol. trans,trans-Farnesyl-diphosphate:isopentenyl-diphosphate farnesyltranstransferase (EC 2.5.1.29), encoded by WP_100493886.1.
- 4 Isopentenyldiphosphate + Farnesyldiphosphate → 4 PPi + 4 H+ + all-trans-Heptaprenyl diphosphate in the cytosol. (2E,6E)-farnesyl-diphosphate:isopentenyl-diphosphate farnesyltranstransferase (adding 4 isopentenyl units) (EC 2.5.1.30), no gene assigned.
- NADPH + H+ + 1-Hydroxy-2-methyl-2-butenyl 4-diphosphate → H2O + NADP + Isopentenyldiphosphate in the cytosol. isopentenyl-diphosphate:NAD(P)+ oxidoreductase (EC 1.17.1.2), encoded by WP_100493826.1.
- (2Z,6E)-Farnesyl diphosphate + 7 Isopentenyldiphosphate → (2Z,6Z,10Z,14Z,18Z,22Z,26Z,30Z,34E)-Decaprenyl diphosphate + 7 PPi + 7 H+ in the cytosol. (2Z,6E)-farnesyl-diphosphate:isopentenyl-diphosphate farnesylcistransferase (adding 7 isopentenyl units) (EC 2.5.1.86), encoded by WP_100494316.1.
- 7 Isopentenyldiphosphate + trans,trans,cis-Geranylgeranyl diphosphate → 7 PPi + 7 H+ + Bactoprenyl diphosphate in the cytosol. (2E,6E)-farnesyl-diphosphate:isopentenyl-diphosphate cistransferase (adding 8 isopentenyl units) (EC 2.5.1.31), no gene assigned.

Genes: WP_100493886.1, WP_100494321.1, WP_100494284.1, WP_100493691.1, WP_100493826.1, WP_243387594.1, WP_100494316.1

Subsystem: Terpenoid backbone biosynthesis